D-Glutamine and D-glutamate metabolism in Limosilactobacillus reuteri subsp. reuteri JCM 1112 = DSM 20016
Subsystem of Lactobacillus reuteri JCM 1112 (Tjmoutinho/Lactobacillus), a genome-scale metabolic model of Limosilactobacillus reuteri subsp. reuteri JCM 1112 = DSM 20016. It holds 3 reactions and 3 genes.
The model file names no subsystems; reactions are grouped by the subsystem or pathway that their identifiers have in BiGG, VMH, KEGG or MetaCyc, so a group may be only a fragment of its pathway.

reaction | equation | compartment | EC | gene rule | PMID
rxn00193_c: glutamate racemase | L-Glutamate <-> D-Glutamate | cytosol | 5.1.1.3 | 557433_._4_._peg_._560 or 557433_._4_._peg_._630 | -
rxn02008_c: UDP-N-acetylmuramoyl-L-alanine:D-glutamate ligase(ADP-forming) | ATP + D-Glutamate + UDP-N-acetylmuramoyl-L-alanine -> ADP + Phosphate + H+ + UDP-N-acetylmuramoyl-L-alanyl-D-glutamate | cytosol | 6.3.2.9 | 557433_._4_._peg_._609 | -
rxn02286_c: UDP-N-acetylmuramate:L-alanine ligase (ADP-forming) | ATP + L-Alanine + UDP-MurNAc -> ADP + Phosphate + H+ + UDP-N-acetylmuramoyl-L-alanine | cytosol | 6.3.2.8 | - | -

Genes: 557433_._4_._peg_._609, 557433_._4_._peg_._560, 557433_._4_._peg_._630